Organism: Homo sapiens
Category: Metabolite Pathway / Metabolic

Description:
A triglyceride (TG, triacylglycerol, TAG, or triacylglyceride) is an ester derived from glycerol and three fatty acids. Triglycerides are the main constituents of body fat in humans and other animals, as well as vegetable fat. They are also present in the blood to enable the bidirectional transference of adipose fat and blood glucose from the liver, and are a major component of human skin oils. (Wikipedia) De novo biosynthesis of triglycerides is also known as the phosphatidic acid pathway, and it is mainly associated with the liver and adipose tissue. All membrane-localized enzymes are coloured dark green in the image. First, dihydroxyacetone phosphate (or glycerone phosphate) from glycolysis is used by the cytosolic enzyme glycerol-3-phosphate dehydrogenase [NAD(+)] to synthesize sn-glycerol 3-phosphate. Second, the mitochondrial outer membrane enzyme glycerol-3-phosphate acyltransferase esterifies an acyl-group to the sn-1 position of sn-glycerol 3-phosphate to form 1-acyl-sn-glycerol 3-phosphate (lysophosphatidic acid or LPA). The next three steps are localized to the endoplasmic reticulum membrane. The enzyme 1-acyl-sn-glycerol-3-phosphate acyltransferase converts LPA into phosphatidic acid (1,2-diacyl-sn-glycerol 3-phosphate) by esterifying an acyl-group to the sn-2 position of the glycerol backbone. Next, magnesium-dependent phosphatidate phosphatase catalyzes the conversion of phosphatidic acid into diacylglycerol. Last, the enzyme diacylglycerol O-acyltransferase synthesizes triacylglycerol from diacylglycerol and a fatty acyl-CoA.

Steps:
1. NADH + Dihydroxyacetone phosphate + Hydrogen Ion => NAD + Glycerol 3-phosphate; catalyst: Glycerol-3-phosphate dehydrogenase [NAD(+)], cytoplasmic (GPD1)
2. Docosanoyl-CoA + Glycerol 3-phosphate => Coenzyme A + LPA(22:0/0:0); catalyst: Glycerol-3-phosphate acyltransferase 1, mitochondrial (GPAM)
3. Lauroyl-CoA + LPA(22:0/0:0) => Coenzyme A + PA(22:0/12:0); catalyst: 1-acyl-sn-glycerol-3-phosphate acyltransferase alpha (AGPAT1)
4. Water + PA(22:0/12:0) => DG(22:0/12:0/0:0) + Phosphate; catalyst: Phosphatidate phosphatase LPIN1 (LPIN1)
5. DG(22:0/12:0/0:0) + Anteisopentacosanoyl-CoA => Coenzyme A + TG(22:0/12:0/a-25:0); catalyst: Diacylglycerol O-acyltransferase 1 (DGAT1)

Linked pathways:
Glycolysis via Dihydroxyacetone phosphate

Proteins:
Glycerol-3-phosphate acyltransferase 1, mitochondrial (GPAM, Q9HCL2); Glycerol-3-phosphate dehydrogenase [NAD(+)], cytoplasmic (GPD1, P21695); 1-acyl-sn-glycerol-3-phosphate acyltransferase alpha (AGPAT1, Q99943); Diacylglycerol O-acyltransferase 1 (DGAT1, O75907); Phosphatidate phosphatase LPIN1 (LPIN1, Q14693)

Metabolites:
Anteisopentacosanoyl-CoA; Coenzyme A; DG(22:0/12:0/0:0); Dihydroxyacetone phosphate; Docosanoyl-CoA; Glycerol 3-phosphate; Hydrogen Ion; LPA(22:0/0:0); Lauroyl-CoA; NAD; NADH; PA(22:0/12:0); Phosphate; TG(22:0/12:0/a-25:0); Water

References:
PMID 18238778, PMID 21873652, PMID 16214399, PMID 8944226, PMID 24549054, PMID 7772607, PMID 14702039, PMID 17974005

Pathway: De Novo Triacylglycerol Biosynthesis TG(22:0/12:0/a-25:0) (SMP0036032, PW036934)